BmicrotiRI (maureencarey/paradigm): Inorganic Ion Transport and Metabolism
Organism: an organism or community that the file does not name
3 reactions and 3 genes.
The model file names no subsystems; reactions are grouped by the subsystem or pathway that their identifiers have in BiGG, VMH, KEGG or MetaCyc, so a group may be only a fragment of its pathway.

1. Mercury (Hg+2) ABC transporter (periplasm) (HG2abcppc)
   ATP [cytoplasm] + H2O [cytoplasm] + Mercury charged 2 [cytoplasm] → ADP [cytoplasm] + H+ [cytoplasm] + Mercury charged 2 [extracellular] + Phosphate [cytoplasm]
   Genes: BMR1_03g00795-t32_1-p1

2. Iron transport from ferric-dicitrate via ABC system (periplasm) (FE3DCITabcppc)
   ATP [cytoplasm] + Fe(III)dicitrate [extracellular] + H2O [cytoplasm] → ADP [cytoplasm] + 2 Citrate [cytoplasm] + Iron (Fe3+) [cytoplasm] + H+ [cytoplasm] + Phosphate [cytoplasm]
   Genes: BmR1_04g06510-t32_1-p1

3. Copper (Cu +1) ABC transporter (periplasm) (CU1abcppc), EC 3.6.3.54
   ATP [cytoplasm] + Cu+ [cytoplasm] + H2O [cytoplasm] → ADP [cytoplasm] + Cu+ [extracellular] + H+ [cytoplasm] + Phosphate [cytoplasm]
   Genes: BmR1_04g08145-t32_1-p1